Fatty acid biosynthesis in Sulcia muelleri (strain CARI)
Subsystem of Path2Models BMID000000141803, a genome-scale metabolic model of Sulcia muelleri (strain CARI). It holds 8 reactions and 1 gene.
The model assigns no subsystems; reactions are grouped by the KEGG pathway of their KEGG reaction, so a group may be only a fragment of its pathway. Arrows are two-way because the pipeline did not curate directions.

- CO(2) + 3-Oxostearoyl-[acp] + holo-[acyl-carrier protein] <=> carboxyacetyl-[acyl-carrier protein] + palmitoyl-[acyl-carrier protein] in the intracellular. R07762 (EC 2.3.1.179, 2.3.1.199, 2.3.1.41), encoded by SMCARI_015. KEGG R07762.
- CO(2) + 3-oxopalmitoyl-[acyl-carrier protein] + holo-[acyl-carrier protein] <=> carboxyacetyl-[acyl-carrier protein] + myristoyl-[acyl-carrier protein] in the intracellular. Tetradecanoyl-[acyl-carrier protein]:malonyl-[acyl-carrier-protein] C-acyltransferase (decarboxylating) (EC 2.3.1.179, 2.3.1.180, 2.3.1.41, 2.3.1.85, 2.3.1.86), encoded by SMCARI_015. KEGG R04968.
- CO(2) + 3-Oxotetradecanoyl-[acp] + holo-[acyl-carrier protein] <=> carboxyacetyl-[acyl-carrier protein] + a dodecanoyl-[acp] in the intracellular. dodecanoyl-[acyl-carrier-protein]:malonyl-[acyl-carrier-protein] C-acyltransferase (decarboxylating) (EC 2.3.1.179, 2.3.1.180, 2.3.1.41, 2.3.1.85, 2.3.1.86), encoded by SMCARI_015. KEGG R04726.
- CO(2) + 3-Oxododecanoyl-[acp] + holo-[acyl-carrier protein] <=> decanoyl-[acyl-carrier protein] + carboxyacetyl-[acyl-carrier protein] in the intracellular. Decanoyl-[acyl-carrier protein]:malonyl-[acyl-carrier-protein] C-acyltransferase (decarboxylating) (EC 2.3.1.179, 2.3.1.180, 2.3.1.41, 2.3.1.85, 2.3.1.86), encoded by SMCARI_015. KEGG R04963.
- CO(2) + 3-Oxodecanoyl-[acp] + holo-[acyl-carrier protein] <=> carboxyacetyl-[acyl-carrier protein] + octanoyl-[acyl-carrier protein] in the intracellular. Octanoyl-[acyl-carrier protein]:malonyl-[acyl-carrier-protein] C-acyltransferase (decarboxylating) (EC 2.3.1.179, 2.3.1.180, 2.3.1.41, 2.3.1.85, 2.3.1.86), encoded by SMCARI_015. KEGG R04960.
- CO(2) + 3-Oxooctanoyl-[acp] + holo-[acyl-carrier protein] <=> carboxyacetyl-[acyl-carrier protein] + Hexanoyl-[acp] in the intracellular. hexanoyl-[acyl-carrier protein]:malonyl-[acyl-carrier-protein] C-acyltransferase (decarboxylating) (EC 2.3.1.179, 2.3.1.180, 2.3.1.41, 2.3.1.85, 2.3.1.86), encoded by SMCARI_015. KEGG R04957.
- CO(2) + 3-Oxohexanoyl-[acp] + holo-[acyl-carrier protein] <=> carboxyacetyl-[acyl-carrier protein] + Butyryl-[acp] in the intracellular. butyryl-[acyl-carrier protein]:malonyl-[acyl-carrier-protein] C-acyltransferase (decarboxylating) (EC 2.3.1.179, 2.3.1.180, 2.3.1.41, 2.3.1.85, 2.3.1.86), encoded by SMCARI_015. KEGG R04952.
- acetyl-[acyl-carrier protein] + carboxyacetyl-[acyl-carrier protein] <=> acetoacetyl-[acyl-carrier protein] + CO(2) + holo-[acyl-carrier protein] in the intracellular. Acyl-[acyl-carrier-protein]:malonyl-[acyl-carrier-protein] C-acyltransferase (decarboxylating) (EC 2.3.1.179, 2.3.1.180, 2.3.1.41, 2.3.1.85, 2.3.1.86), encoded by SMCARI_015. KEGG R04355.